A KEGG organism pathway
Organism: Spiroplasma diminutum (Prokaryotes > Bacteria > Mycoplasmatota > Spiroplasma)
Genes are placed on KEGG's reference pathway by orthology. The organism may not use every step.

Reaction sequence 1
Step 1: Acetyl-CoA <=> Acetyl phosphate. Acetyl-CoA + Orthophosphate <=> CoA + Acetyl phosphate (R00230, EC 2.3.1.8). Catalysed by phosphate acetyltransferase: eutD (SDIMI_v3c07370).
Step 2: Acetyl phosphate <=> Acetate. ATP + Acetate <=> ADP + Acetyl phosphate (R00315, EC 2.7.2.1). Catalysed by acetate kinase: ackA (SDIMI_v3c07360).

Reaction sequence 2 (genes listed for only part of it)
Step 1: CO2 + D-Ribulose 1,5-bisphosphate <=> 3-Phospho-D-glycerate. Reaction R00024. No gene is listed for this step.
Step 2: 3-Phospho-D-glycerate <=> 3-Phospho-D-glyceroyl phosphate. ATP + 3-Phospho-D-glycerate <=> ADP + 3-Phospho-D-glyceroyl phosphate (R01512, EC 2.7.2.3). Catalysed by phosphoglycerate kinase: pgk (SDIMI_v3c07020).
Step 3: 3-Phospho-D-glyceroyl phosphate <=> D-Glyceraldehyde 3-phosphate. D-Glyceraldehyde 3-phosphate + Orthophosphate + NAD+ <=> 3-Phospho-D-glyceroyl phosphate + NADH + H+ (R01061, EC 1.2.1.12). Catalysed by glyceraldehyde 3-phosphate dehydrogenase (phosphorylating): gap (SDIMI_v3c07040).
Step 4: D-Glyceraldehyde 3-phosphate <=> Glycerone phosphate (R01015, EC 5.3.1.1). Catalysed by triosephosphate isomerase (TIM): tpiA (SDIMI_v3c01540).
Step 5: D-Glyceraldehyde 3-phosphate + Glycerone phosphate <=> D-Fructose 1,6-bisphosphate. D-Fructose 1,6-bisphosphate <=> Glycerone phosphate + D-Glyceraldehyde 3-phosphate (R01068, EC 4.1.2.13). Catalysed by fructose-bisphosphate aldolase, class II: fbaA (SDIMI_v3c08190).
Step 6: D-Fructose 1,6-bisphosphate <=> D-Fructose 6-phosphate. D-Fructose 1,6-bisphosphate + H2O <=> D-Fructose 6-phosphate + Orthophosphate (R00762, EC 3.1.3.11). Catalysed by fructose-1,6-bisphosphatase II: glpX (SDIMI_v3c02450).
Step 7: D-Fructose 6-phosphate + D-Glyceraldehyde 3-phosphate <=> D-Erythrose 4-phosphate + D-Xylulose 5-phosphate (R01067, EC 2.2.1.1). Catalysed by transketolase: tkt (SDIMI_v3c04170).
Step 8: D-Erythrose 4-phosphate + Glycerone phosphate <=> Sedoheptulose 1,7-bisphosphate. Sedoheptulose 1,7-bisphosphate <=> Glycerone phosphate + D-Erythrose 4-phosphate (R01829, EC 4.1.2.13). Catalysed by fructose-bisphosphate aldolase, class II: fbaA.
Step 9: From the product of step 7: D-Erythrose 4-phosphate + D-Fructose 6-phosphate <=> Sedoheptulose 7-phosphate + D-Glyceraldehyde 3-phosphate. Reaction R08575. No gene is listed for this step.
Step 10: From the product of step 8: Sedoheptulose 1,7-bisphosphate <=> Sedoheptulose 7-phosphate. Reaction R01845. No gene is listed for this step.
Step 11: Sedoheptulose 7-phosphate + D-Glyceraldehyde 3-phosphate <=> D-Ribose 5-phosphate + D-Xylulose 5-phosphate (R01641, EC 2.2.1.1). Catalysed by transketolase: tkt.
Step 12: D-Ribose 5-phosphate <=> D-Ribulose 5-phosphate (R01056, EC 5.3.1.6). Catalysed by ribose 5-phosphate isomerase B: rpiB (SDIMI_v3c00470).
Step 13: From the product of step 11: D-Xylulose 5-phosphate <=> D-Ribulose 5-phosphate. D-Ribulose 5-phosphate <=> D-Xylulose 5-phosphate (R01529, EC 5.1.3.1). Catalysed by ribulose-phosphate 3-epimerase: rpe (SDIMI_v3c06860).
Step 14: D-Ribulose 5-phosphate <=> D-Ribulose 1,5-bisphosphate. Reaction R01523. No gene is listed for this step.

Reaction sequence 3 (genes listed for only part of it)
Step 1: beta-D-Glucose 6-phosphate <=> D-Glucono-1,5-lactone 6-phosphate. Reaction R02736 or R10907. No gene is listed for this step.
Step 2: D-Glucono-1,5-lactone 6-phosphate <=> 6-Phospho-D-gluconate. Reaction R02035. No gene is listed for this step.
Step 3: 6-Phospho-D-gluconate <=> D-Ribulose 5-phosphate. Reaction R01528 or R10221. No gene is listed for this step.
Step 4: D-Ribulose 5-phosphate <=> D-Xylulose 5-phosphate. Reaction R01529 (rpe), as in step 13 of reaction sequence 2.
Step 5: From the product of step 3: D-Ribulose 5-phosphate <=> D-Ribose 5-phosphate. Reaction R01056 (rpiB), as in step 12 of reaction sequence 2.
Step 6: D-Ribose 5-phosphate + D-Xylulose 5-phosphate <=> Sedoheptulose 7-phosphate + D-Glyceraldehyde 3-phosphate. Reaction R01641 (tkt), as in step 11 of reaction sequence 2.
Step 7: Sedoheptulose 7-phosphate + D-Glyceraldehyde 3-phosphate <=> D-Erythrose 4-phosphate + D-Fructose 6-phosphate. Reaction R08575. No gene is listed for this step.
Step 8: D-Erythrose 4-phosphate + D-Xylulose 5-phosphate <=> D-Fructose 6-phosphate + D-Glyceraldehyde 3-phosphate. Reaction R01067 (tkt), as in step 7 of reaction sequence 2.
Step 9: D-Fructose 6-phosphate <=> alpha-D-Glucose 6-phosphate. alpha-D-Glucose 6-phosphate <=> D-Fructose 6-phosphate (R13199, EC 5.3.1.9). Catalysed by glucose-6-phosphate isomerase: pgi (SDIMI_v3c06470).
Step 10: alpha-D-Glucose 6-phosphate <=> beta-D-Glucose 6-phosphate (R02739, EC 5.3.1.9). Catalysed by glucose-6-phosphate isomerase: pgi.

Further reactions
Glycine <=> L-Serine. 5,10-Methylenetetrahydrofolate + Glycine + H2O <=> Tetrahydrofolate + L-Serine (R00945, EC 2.1.2.1). Catalysed by glycine hydroxymethyltransferase: glyA (SDIMI_v3c04800).
2-Phospho-D-glycerate <=> Phosphoenolpyruvate. 2-Phospho-D-glycerate <=> Phosphoenolpyruvate + H2O (R00658, EC 4.2.1.11). Catalysed by enolase 1/2/3: eno (SDIMI_v3c01780).
Formate + Tetrahydrofolate <=> 10-Formyltetrahydrofolate. Tetrahydrofolate + Formate + ATP <=> ADP + Orthophosphate + 10-Formyltetrahydrofolate (R00943, EC 6.3.4.3). Catalysed by formate--tetrahydrofolate ligase: fhs (SDIMI_v3c01480).
10-Formyltetrahydrofolate <=> 5,10-Methenyltetrahydrofolate. 5,10-Methenyltetrahydrofolate + H2O <=> 10-Formyltetrahydrofolate + H+ (R01655, EC 3.5.4.9). Catalysed by methylenetetrahydrofolate dehydrogenase (NADP+) / methenyltetrahydrofolate cyclohydrolase: folD (SDIMI_v3c01470).
5,10-Methenyltetrahydrofolate <=> 5,10-Methylenetetrahydrofolate. 5,10-Methylenetetrahydrofolate + NADP+ <=> 5,10-Methenyltetrahydrofolate + NADPH (R01220, EC 1.5.1.5). Catalysed by methylenetetrahydrofolate dehydrogenase (NADP+) / methenyltetrahydrofolate cyclohydrolase: folD.
D-Fructose 6-phosphate <=> D-Fructose 1,6-bisphosphate. ATP + D-Fructose 6-phosphate <=> ADP + D-Fructose 1,6-bisphosphate (R00756, EC 2.7.1.11). Catalysed by 6-phosphofructokinase 1: pfkA (SDIMI_v3c01820).
Pyruvate <=> Phosphoenolpyruvate. ATP + Pyruvate <=> ADP + Phosphoenolpyruvate (R00200, EC 2.7.1.40). Catalysed by pyruvate kinase: pyk (SDIMI_v3c01830), pyk (SDIMI_v3c01870).
Pyruvate <=> Acetyl-CoA. Pyruvate + CoA + NAD+ <=> Acetyl-CoA + CO2 + NADH + H+ (R00209, EC 1.2.1.104). Catalysed by pyruvate dehydrogenase E1 component subunit alpha: pdhA (SDIMI_v3c07920); pyruvate dehydrogenase E1 component subunit beta: pdhB (SDIMI_v3c07910); dihydrolipoyl dehydrogenase: pdhD (SDIMI_v3c07890); pyruvate dehydrogenase E2 component (dihydrolipoyllysine-residue acetyltransferase): pdhC (SDIMI_v3c07900).
2-Oxoglutarate <=> Succinyl-CoA. 2-Oxoglutarate + CoA + NAD+ <=> Succinyl-CoA + CO2 + NADH + H+ (R08549, EC 1.2.1.105). Catalysed by dihydrolipoyl dehydrogenase: pdhD.
D-Glyceraldehyde 3-phosphate <=> 3-Phospho-D-glycerate. D-Glyceraldehyde 3-phosphate + NADP+ + H2O <=> 3-Phospho-D-glycerate + NADPH + H+ (R01058, EC 1.2.1.9). Catalysed by glyceraldehyde-3-phosphate dehydrogenase (NADP+): gapN (SDIMI_v3c06430).
D-Ribose 5-phosphate <=> 5-Phospho-alpha-D-ribose 1-diphosphate. ATP + D-Ribose 5-phosphate <=> AMP + 5-Phospho-alpha-D-ribose 1-diphosphate (R01049, EC 2.7.6.1). Catalysed by ribose-phosphate pyrophosphokinase: prs (SDIMI_v3c08390).
L-Serine <=> 5,10-Methylenetetrahydromethanopterin. L-Serine + 5,6,7,8-Tetrahydromethanopterin <=> 5,10-Methylenetetrahydromethanopterin + Glycine + H2O (R09099, EC 2.1.2.1). Catalysed by glycine hydroxymethyltransferase: glyA.
2-Phospho-D-glycerate <=> 3-Phospho-D-glycerate (R01518, EC 5.4.2.12). Catalysed by 2,3-bisphosphoglycerate-independent phosphoglycerate mutase: pgm (SDIMI_v3c01560).
alpha-D-Glucose 6-phosphate <=> beta-D-Fructose 6-phosphate (R02740, EC 5.3.1.9). Catalysed by glucose-6-phosphate isomerase: pgi.
D-Gluconic acid <=> 6-Phospho-D-gluconate. ATP + D-Gluconic acid <=> ADP + 6-Phospho-D-gluconate (R01737, EC 2.7.1.12). Catalysed by gluconokinase: SDIMI_v3c05010.
3'-Phosphoadenylyl sulfate <=> Adenylyl sulfate. 3'-Phosphoadenylyl sulfate + H2O <=> Adenylyl sulfate + Orthophosphate (R00508, EC 3.1.3.7). Catalysed by bifunctional oligoribonuclease and PAP phosphatase NrnA: SDIMI_v3c08120.
Hydrogen sulfide <=> Sulfur. Hydrogen sulfide + NAD+ <=> Sulfur + NADH + H+ (R10419, EC 1.8.1.18). Catalysed by CoA-dependent NAD(P)H sulfur oxidoreductase: nox (SDIMI_v3c02700).
Hydrogen sulfide <=> Sulfur. Hydrogen sulfide + NADP+ <=> Sulfur + NADPH + H+ (R10438, EC 1.8.1.18). Catalysed by CoA-dependent NAD(P)H sulfur oxidoreductase: nox.
D-Fructose 1-phosphate <=> Glycerone phosphate. D-Fructose 1-phosphate <=> Glycerone phosphate + D-Glyceraldehyde (R02568, EC 4.1.2.13). Catalysed by fructose-bisphosphate aldolase, class II: fbaA.
beta-D-Glucose <=> beta-D-Glucose 6-phosphate. ATP + beta-D-Glucose <=> ADP + beta-D-Glucose 6-phosphate (R01600, EC 2.7.1.2). Catalysed by glucokinase: glk (SDIMI_v3c01930), glk (SDIMI_v3c04140), SDIMI_v3c05610.
alpha-D-Glucose <=> alpha-D-Glucose 6-phosphate. ATP + alpha-D-Glucose <=> ADP + alpha-D-Glucose 6-phosphate (R01786, EC 2.7.1.2). Catalysed by glucokinase: glk, SDIMI_v3c05610.
D-Glucose 1-phosphate <=> alpha-D-Glucose 6-phosphate (R00959, EC 5.4.2.2). Catalysed by phosphoglucomutase: manB (SDIMI_v3c02690).
(S)-Lactate <=> Pyruvate. (S)-Lactate + NAD+ <=> Pyruvate + NADH + H+ (R00703, EC 1.1.1.27). Catalysed by L-lactate dehydrogenase: ldh (SDIMI_v3c07410).
N-Succinyl-LL-2,6-diaminoheptanedioate <=> LL-2,6-Diaminoheptanedioate. N-Succinyl-LL-2,6-diaminoheptanedioate + H2O <=> Succinate + LL-2,6-Diaminoheptanedioate (R02734, EC 3.5.1.18). Catalysed by succinyl-diaminopimelate desuccinylase: ytjP (SDIMI_v3c02200).
D-Fructose <=> D-Fructose 1-phosphate. Protein N(pi)-phospho-L-histidine + D-Fructose <=> Protein histidine + D-Fructose 1-phosphate (R03232, EC 2.7.1.202). Catalysed by fructose PTS system EIIBC or EIIC component: fruA (SDIMI_v3c03660).
D-Allose 6-phosphate <=> D-Allulose 6-phosphate (R09030, EC 5.3.1.6). Catalysed by ribose 5-phosphate isomerase B: rpiB.
scyllo-Inositol <=> 2,4,6/3,5-Pentahydroxycyclohexanone. scyllo-Inositol + NADP+ <=> 2,4,6/3,5-Pentahydroxycyclohexanone + NADPH + H+ (R09954, EC 1.1.1.-). Catalysed by scyllo-inositol 2-dehydrogenase (NADP+): SDIMI_v3c03940.

The pathway described above: Microbial metabolism in diverse environments - Spiroplasma diminutum
KEGG pathway sdi01120
Class: Pathway map

Modules complete in this genome
Phosphate acetyltransferase-acetate kinase pathway, acetyl-CoA => acetate (M00579)
Sulfur reduction, sulfur => sulfide (M00986)
